Model Exported from COBRA Toolbox (emilpaulitz/PCM): MetaCyc:sucrose biosynthesis I (from photosynthesis)
Organism: an organism or community that the file does not name
7 reactions and 61 genes.

- H2O, water + Fructose 1,6-bisphosphate -> Orthophosphate + 2 H+, proton + D-Fructose 6-phosphate in the chloroplast. D-Fructose-1,6-bisphosphate 1-phosphohydrolase (EC 3.1.3.11), encoded by CFC21_051740 or CFC21_058093 or CFC21_062163 or lcl_CM022221.1_prot_KAF7049578.1_2754.
- NAD+ + Orthophosphate + Glyceraldehyde 3-phosphate <-> NADH + H+, proton + 3-Phospho-D-glyceroyl phosphate in the chloroplast. D-glyceraldehyde-3-phosphate:NAD+ oxidoreductase (phosphorylating) (EC 1.2.1.12, 1.2.1.59), encoded by CFC21_092196 or CFC21_111145 or lcl_CM022226.1_prot_KAF7078558.1_1911 or lcl_CM022227.1_prot_KAF7084048.1_2355 or lcl_CM022228.1_prot_KAF7089175.1_1774 or lcl_CM022229.1_prot_KAF7098146.1_5884 or lcl_CM022229.1_prot_KAF7098147.1_5883 or lcl_CM022229.1_prot_KAF7098148.1_5885 or lcl_CM022230.1_prot_KAF7104045.1_4944 or lcl_CM022231.1_prot_KAF7111095.1_5768 or lcl_CM022231.1_prot_KAF7111096.1_5769 or lcl_CM022231.1_prot_KAF7111097.1_5770.
- Fructose 1,6-bisphosphate <-> 4 H+, proton + Dihydroxyacetone phosphate + Glyceraldehyde 3-phosphate in the chloroplast. D-fructose-1,6-bisphosphate D-glyceraldehyde-3-phosphate-lyase (glycerone-phosphate-forming) (EC 4.1.2.13), encoded by CFC21_033444 or CFC21_039091 or CFC21_045402 or CFC21_052850 or CFC21_061039 or CFC21_064851 or CFC21_070657 or CFC21_076677 or lcl_CM022217.1_prot_KAF7020328.1_266 or lcl_CM022218.1_prot_KAF7027021.1_426 or lcl_CM022219.1_prot_KAF7034379.1_301 or lcl_CM022220.1_prot_KAF7043510.1_2654 or lcl_CM022222.1_prot_KAF7053040.1_1299 or lcl_CM022223.1_prot_KAF7057634.1_1340 or lcl_CM022224.1_prot_KAF7064309.1_1473 or lcl_CM022225.1_prot_KAF7071313.1_1642.
- Adenosine 5-triphosphate + 3-Phosphoglycerate <-> Adenosine 5-diphosphate + 3-Phospho-D-glyceroyl phosphate in the chloroplast. ATP:3-phospho-D-glycerate 1-phosphotransferase (EC 2.7.2.3), encoded by CFC21_003209 or CFC21_012888 or lcl_CM022211.1_prot_KAF6985326.1_3911 or lcl_CM022211.1_prot_KAF6985327.1_3912 or lcl_CM022212.1_prot_KAF6990830.1_4041 or lcl_CM022213.1_prot_KAF6996562.1_4053 or lcl_CM022213.1_prot_KAF6996563.1_4054 or lcl_CM022226.1_prot_KAF7078569.1_1923 or lcl_CM022227.1_prot_KAF7084073.1_2379 or lcl_CM022228.1_prot_KAF7089198.1_1798 or lcl_CM022228.1_prot_KAF7089199.1_1797.
- alpha-D-Glucose 6-phosphate <-> D-Fructose 6-phosphate in the chloroplast. alpha-D-Glucose 6-phosphate ketol-isomerase (EC 5.3.1.9), encoded by CFC21_017968 or CFC21_072000 or CFC21_077992 or CFC21_077995 or lcl_CM022214.1_prot_KAF7002480.1_4474 or lcl_CM022223.1_prot_KAF7059277.1_3024 or lcl_CM022224.1_prot_KAF7065934.1_3154 or lcl_CM022225.1_prot_KAF7072921.1_3292 or lcl_CM022225.1_prot_KAF7072926.1_3297.
- UDP-Glucose + D-Fructose 6-phosphate -> Uridine diphosphate + H+, proton + Sucrose 6'-phosphate in the chloroplast. UDP-glucose:D-fructose-6-phosphate 2-alpha-D-glucosyltransferase (EC 2.4.1.14), encoded by Potri.018G124700 or Potri.018G025100 or Potri.006G064300 or Potri.017G057800 or Potri.013G095500 or Potri.001G317600. Evidence and GPR from Uniprot or BRENDA
- H2O, water + Sucrose 6'-phosphate -> Orthophosphate + 2 H+, proton + Sucrose in the chloroplast. sucrose-6F-phosphate phosphohydrolase (EC 3.1.3.24), encoded by Potri.006G199800 or Potri.008G013300 or Potri.016G066100. Evidence and GPR from Uniprot or BRENDA

Genes: CFC21_051740, CFC21_058093, CFC21_062163, lcl_CM022221.1_prot_KAF7049578.1_2754, CFC21_092196, CFC21_111145, lcl_CM022226.1_prot_KAF7078558.1_1911, lcl_CM022227.1_prot_KAF7084048.1_2355, lcl_CM022228.1_prot_KAF7089175.1_1774, lcl_CM022229.1_prot_KAF7098146.1_5884, lcl_CM022229.1_prot_KAF7098147.1_5883, lcl_CM022229.1_prot_KAF7098148.1_5885, lcl_CM022230.1_prot_KAF7104045.1_4944, lcl_CM022231.1_prot_KAF7111095.1_5768, lcl_CM022231.1_prot_KAF7111096.1_5769, lcl_CM022231.1_prot_KAF7111097.1_5770, CFC21_033444, CFC21_039091, CFC21_045402, CFC21_052850, CFC21_061039, CFC21_064851, CFC21_070657, CFC21_076677, lcl_CM022217.1_prot_KAF7020328.1_266, lcl_CM022218.1_prot_KAF7027021.1_426, lcl_CM022219.1_prot_KAF7034379.1_301, lcl_CM022220.1_prot_KAF7043510.1_2654, lcl_CM022222.1_prot_KAF7053040.1_1299, lcl_CM022223.1_prot_KAF7057634.1_1340, lcl_CM022224.1_prot_KAF7064309.1_1473, lcl_CM022225.1_prot_KAF7071313.1_1642, CFC21_003209, CFC21_012888, lcl_CM022211.1_prot_KAF6985326.1_3911, lcl_CM022211.1_prot_KAF6985327.1_3912, lcl_CM022212.1_prot_KAF6990830.1_4041, lcl_CM022213.1_prot_KAF6996562.1_4053, lcl_CM022213.1_prot_KAF6996563.1_4054, lcl_CM022226.1_prot_KAF7078569.1_1923, lcl_CM022227.1_prot_KAF7084073.1_2379, lcl_CM022228.1_prot_KAF7089198.1_1798, lcl_CM022228.1_prot_KAF7089199.1_1797, CFC21_017968, CFC21_072000, CFC21_077992, CFC21_077995, lcl_CM022214.1_prot_KAF7002480.1_4474, lcl_CM022223.1_prot_KAF7059277.1_3024, lcl_CM022224.1_prot_KAF7065934.1_3154, lcl_CM022225.1_prot_KAF7072921.1_3292, lcl_CM022225.1_prot_KAF7072926.1_3297, Potri.006G199800, Potri.008G013300, Potri.016G066100, Potri.018G124700, Potri.018G025100, Potri.006G064300, Potri.017G057800, Potri.013G095500, Potri.001G317600